Microbial metabolism in diverse environments - Acidithiobacillus ferrooxidans ATCC 23270
KEGG pathway afr01120
Organism: Acidithiobacillus ferrooxidans ATCC 23270 (Prokaryotes > Bacteria > other Pseudomonadota > Acidithiobacillus)
Derived from the reference map by orthology, which does not show that the pathway is active here.
Class: Pathway map

Reductive pentose phosphate cycle (Calvin cycle) (module M00165, complete in this genome)
1) CO2 + D-Ribulose 1,5-bisphosphate <=> 3-Phospho-D-glycerate. D-Ribulose 1,5-bisphosphate + CO2 + H2O <=> 2 3-Phospho-D-glycerate (R00024, EC 4.1.1.39). Catalysed by ribulose-bisphosphate carboxylase large chain: cbbL-2 (AFE_1691), cbbL2 (AFE_2155), cbbL-1 (AFE_3051); ribulose-bisphosphate carboxylase small chain: cbbS-2 (AFE_1690), cbbS-1 (AFE_3052).
2) 3-Phospho-D-glycerate <=> 3-Phospho-D-glyceroyl phosphate. ATP + 3-Phospho-D-glycerate <=> ADP + 3-Phospho-D-glyceroyl phosphate (R01512, EC 2.7.2.3). Catalysed by phosphoglycerate kinase: pgk (AFE_3250).
3) 3-Phospho-D-glyceroyl phosphate <=> D-Glyceraldehyde 3-phosphate. D-Glyceraldehyde 3-phosphate + Orthophosphate + NAD+ <=> 3-Phospho-D-glyceroyl phosphate + NADH + H+ (R01061, EC 1.2.1.12). Catalysed by glyceraldehyde 3-phosphate dehydrogenase (phosphorylating): gap (AFE_3251).
4) D-Glyceraldehyde 3-phosphate <=> Glycerone phosphate (R01015, EC 5.3.1.1). Catalysed by triosephosphate isomerase (TIM): tpiA (AFE_2633).
5) D-Glyceraldehyde 3-phosphate + Glycerone phosphate <=> D-Fructose 1,6-bisphosphate. D-Fructose 1,6-bisphosphate <=> Glycerone phosphate + D-Glyceraldehyde 3-phosphate (R01068, EC 4.1.2.13). Catalysed by fructose-bisphosphate aldolase, class II: AFE_1676, fba (AFE_3248); fructose-bisphosphate aldolase / 6-deoxy-5-ketofructose 1-phosphate synthase: AFE_1802.
6) D-Fructose 1,6-bisphosphate <=> D-Fructose 6-phosphate. D-Fructose 1,6-bisphosphate + H2O <=> D-Fructose 6-phosphate + Orthophosphate (R00762, EC 3.1.3.11). Catalysed by fructose-1,6-bisphosphatase II: glpX (AFE_3253); fructose-1,6-bisphosphatase I: fbp (AFE_0189).
7) D-Fructose 6-phosphate + D-Glyceraldehyde 3-phosphate <=> D-Erythrose 4-phosphate + D-Xylulose 5-phosphate (R01067, EC 2.2.1.1). Catalysed by transketolase: tkt-1 (AFE_1843), tkt-2 (AFE_3252).
8) D-Erythrose 4-phosphate + Glycerone phosphate <=> Sedoheptulose 1,7-bisphosphate. Sedoheptulose 1,7-bisphosphate <=> Glycerone phosphate + D-Erythrose 4-phosphate (R01829, EC 4.1.2.13). Catalysed by fructose-bisphosphate aldolase, class II: AFE_1676, fba.
9) From the product of step 7: D-Erythrose 4-phosphate + D-Fructose 6-phosphate <=> Sedoheptulose 7-phosphate + D-Glyceraldehyde 3-phosphate. Sedoheptulose 7-phosphate + D-Glyceraldehyde 3-phosphate <=> D-Erythrose 4-phosphate + D-Fructose 6-phosphate (R08575, EC 2.2.1.2). Catalysed by transaldolase: tal (AFE_0419).
10) From the product of step 8: Sedoheptulose 1,7-bisphosphate <=> Sedoheptulose 7-phosphate. Reaction R01845. No gene is listed for this step.
11) Sedoheptulose 7-phosphate + D-Glyceraldehyde 3-phosphate <=> D-Ribose 5-phosphate + D-Xylulose 5-phosphate (R01641, EC 2.2.1.1). Catalysed by transketolase: tkt-1, tkt-2.
12) D-Ribose 5-phosphate <=> D-Ribulose 5-phosphate (R01056, EC 5.3.1.6). Catalysed by ribose 5-phosphate isomerase A: rpiA (AFE_0629).
13) From the product of step 11: D-Xylulose 5-phosphate <=> D-Ribulose 5-phosphate. D-Ribulose 5-phosphate <=> D-Xylulose 5-phosphate (R01529, EC 5.1.3.1). Catalysed by ribulose-phosphate 3-epimerase: rpe (AFE_3247).
14) D-Ribulose 5-phosphate <=> D-Ribulose 1,5-bisphosphate. ATP + D-Ribulose 5-phosphate <=> ADP + D-Ribulose 1,5-bisphosphate (R01523, EC 2.7.1.19). Catalysed by phosphoribulokinase: cbbP (AFE_0536).

Pentose phosphate pathway (Pentose phosphate cycle) (module M00004, complete in this genome)
1) beta-D-Glucose 6-phosphate <=> D-Glucono-1,5-lactone 6-phosphate. beta-D-Glucose 6-phosphate + NADP+ <=> D-Glucono-1,5-lactone 6-phosphate + NADPH + H+ (R02736, EC 1.1.1.363, 1.1.1.49). Catalysed by glucose-6-phosphate 1-dehydrogenase: zwf (AFE_2025). Alternatively: beta-D-Glucose 6-phosphate + NAD+ <=> D-Glucono-1,5-lactone 6-phosphate + NADH + H+ (R10907, EC 1.1.1.363). Catalysed by glucose-6-phosphate 1-dehydrogenase: zwf.
2) D-Glucono-1,5-lactone 6-phosphate <=> 6-Phospho-D-gluconate. D-Glucono-1,5-lactone 6-phosphate + H2O <=> 6-Phospho-D-gluconate (R02035, EC 3.1.1.31). Catalysed by 6-phosphogluconolactonase: pgl (AFE_2833).
3) 6-Phospho-D-gluconate <=> D-Ribulose 5-phosphate. 6-Phospho-D-gluconate + NADP+ <=> D-Ribulose 5-phosphate + CO2 + NADPH + H+ (R01528, EC 1.1.1.44). Catalysed by 6-phosphogluconate dehydrogenase: AFE_2024. Alternatively: 6-Phospho-D-gluconate + NAD+ <=> D-Ribulose 5-phosphate + CO2 + NADH + H+ (R10221, EC 1.1.1.343). Catalysed by 6-phosphogluconate dehydrogenase: AFE_2024.
4) D-Ribulose 5-phosphate <=> D-Xylulose 5-phosphate. Reaction R01529 (rpe), as in step 13 of module M00165.
5) From the product of step 3: D-Ribulose 5-phosphate <=> D-Ribose 5-phosphate. Reaction R01056 (rpiA), as in step 12 of module M00165.
6) D-Ribose 5-phosphate + D-Xylulose 5-phosphate <=> Sedoheptulose 7-phosphate + D-Glyceraldehyde 3-phosphate. Reaction R01641 (tkt-1, tkt-2), as in step 11 of module M00165.
7) Sedoheptulose 7-phosphate + D-Glyceraldehyde 3-phosphate <=> D-Erythrose 4-phosphate + D-Fructose 6-phosphate. Reaction R08575 (tal), as in step 9 of module M00165.
8) D-Erythrose 4-phosphate + D-Xylulose 5-phosphate <=> D-Fructose 6-phosphate + D-Glyceraldehyde 3-phosphate. Reaction R01067 (tkt-1, tkt-2), as in step 7 of module M00165.
9) D-Fructose 6-phosphate <=> alpha-D-Glucose 6-phosphate. alpha-D-Glucose 6-phosphate <=> D-Fructose 6-phosphate (R13199, EC 5.3.1.9). Catalysed by glucose-6-phosphate isomerase: pgi (AFE_2924).
10) alpha-D-Glucose 6-phosphate <=> beta-D-Glucose 6-phosphate (R02739, EC 5.3.1.9). Catalysed by glucose-6-phosphate isomerase: pgi.

Assimilatory sulfate reduction, sulfate => H2S (module M00176, complete in this genome)
1) Sulfate <=> Adenylyl sulfate. ATP + Sulfate <=> Diphosphate + Adenylyl sulfate (R00529, EC 2.7.7.4). Catalysed by bifunctional enzyme CysN/CysC: cysNC (AFE_2971); sulfate adenylyltransferase subunit 1: cysN (AFE_3125); sulfate adenylyltransferase subunit 2: cysD-1 (AFE_2970), cysD-2 (AFE_3124); sulfate adenylyltransferase: AFE_0539.
2) Adenylyl sulfate <=> 3'-Phosphoadenylyl sulfate. ATP + Adenylyl sulfate <=> ADP + 3'-Phosphoadenylyl sulfate (R00509, EC 2.7.1.25). Catalysed by bifunctional enzyme CysN/CysC: cysNC.
3) 3'-Phosphoadenylyl sulfate <=> Sulfite. Thioredoxin + 3'-Phosphoadenylyl sulfate <=> Thioredoxin disulfide + Sulfite + Adenosine 3',5'-bisphosphate (R02021, EC 1.8.4.8). Catalysed by phosphoadenosine phosphosulfate reductase: cysH (AFE_3123).
4) Sulfite <=> Hydrogen sulfide. Hydrogen sulfide + 3 NADP+ + 3 H2O <=> Sulfite + 3 NADPH + 3 H+ (R00858, EC 1.8.1.2). Catalysed by sulfite reductase (NADPH) flavoprotein alpha-component: cysJ (AFE_3121); sulfite reductase (NADPH) hemoprotein beta-component: cysI (AFE_3122).

CAM (Crassulacean acid metabolism), dark (module M00168, complete in this genome)
1) Phosphoenolpyruvate + CO2 <=> Oxaloacetate. Orthophosphate + Oxaloacetate <=> H2O + Phosphoenolpyruvate + CO2 (R00345, EC 4.1.1.31). Catalysed by phosphoenolpyruvate carboxylase: ppc (AFE_1883).
2) Oxaloacetate <=> (S)-Malate. (S)-Malate + NAD+ <=> Oxaloacetate + NADH + H+ (R00342, EC 1.1.1.37). Catalysed by malate dehydrogenase: AFE_3000.

Sulfur oxidation, tetrathionate intermediate (S4I) pathway, thiosulfate => sulfur + sulfate + thiosulfate (module M00984, complete in this genome)
1) Thiosulfate <=> Tetrathionate. 2 Thiosulfate + Decylubiquinone <=> Tetrathionate + Decylubiquinol (R07177, EC 1.8.5.2). Catalysed by thiosulfate dehydrogenase (quinone): doxD_2 (AFE_0044), doxD_1 (AFE_0048).
2) Tetrathionate <=> Sulfur + Thiosulfate + Sulfate. Tetrathionate + H2O <=> Thiosulfate + Sulfur + Sulfate + H+ (R13400, EC 3.12.1.-). Catalysed by tetrathionate hydrolase: tetH (AFE_0029).

Reductive citrate cycle (Arnon-Buchanan cycle) (module M00173, partly present)
1) Acetyl-CoA <=> Pyruvate. Reaction R01196 or R10866. No gene is listed for this step.
2) Pyruvate <=> Phosphoenolpyruvate. ATP + Pyruvate + H2O <=> AMP + Phosphoenolpyruvate + Orthophosphate (R00199, EC 2.7.9.2). Catalysed by pyruvate, water dikinase: ppsA (AFE_1816).
3) Phosphoenolpyruvate <=> Oxaloacetate. Reaction R00345 (ppc), as in step 1 of module M00168.
4) Oxaloacetate <=> (S)-Malate. Reaction R00342 (AFE_3000), as in step 2 of module M00168.
5) (S)-Malate <=> Fumarate. (S)-Malate <=> Fumarate + H2O (R01082, EC 4.2.1.2). Catalysed by fumarate hydratase, class II: fumC (AFE_2673).
6) Fumarate <=> Succinate. Reaction R02164 or R00402. No gene is listed for this step.
7) Succinate <=> Succinyl-CoA. ATP + Succinate + CoA <=> ADP + Orthophosphate + Succinyl-CoA (R00405, EC 6.2.1.5). Catalysed by succinyl-CoA synthetase alpha subunit: sucD (AFE_0427); succinyl-CoA synthetase beta subunit: sucC (AFE_0425).
8) Succinyl-CoA <=> 2-Oxoglutarate. Reaction R01197. No gene is listed for this step.
9) 2-Oxoglutarate <=> Isocitrate. Isocitrate + NADP+ <=> 2-Oxoglutarate + CO2 + NADPH + H+ (R00267, EC 1.1.1.42). Catalysed by isocitrate dehydrogenase: icd (AFE_0424).
10) Isocitrate <=> cis-Aconitate. Isocitrate <=> cis-Aconitate + H2O (R01900, EC 4.2.1.3). Catalysed by aconitate hydratase: AFE_0423.
11) cis-Aconitate <=> Citrate. Citrate <=> cis-Aconitate + H2O (R01325, EC 4.2.1.3). Catalysed by aconitate hydratase: AFE_0423.
12) Citrate <=> (3S)-Citryl-CoA. Reaction R01322. No gene is listed for this step.
13) (3S)-Citryl-CoA <=> Oxaloacetate + Acetyl-CoA. Reaction R00354. No gene is listed for this step.

Further reactions
Acetyl-CoA <=> Malonyl-CoA. ATP + Acetyl-CoA + HCO3- <=> ADP + Orthophosphate + Malonyl-CoA (R00742, EC 6.4.1.2). Catalysed by acetyl-CoA carboxylase, biotin carboxylase subunit: accC (AFE_0195); acetyl-CoA carboxylase carboxyl transferase subunit alpha: accA (AFE_1462); acetyl-CoA carboxylase carboxyl transferase subunit beta: accD (AFE_2067); acetyl-CoA carboxylase biotin carboxyl carrier protein: accB (AFE_0196).
Oxaloacetate + Acetyl-CoA <=> Citrate. Citrate + CoA <=> Acetyl-CoA + H2O + Oxaloacetate (R00351, EC 2.3.3.1, 2.3.3.5). Catalysed by citrate synthase: citZ (AFE_3065).
Isocitrate <=> Oxalosuccinate. Isocitrate + NADP+ <=> Oxalosuccinate + NADPH + H+ (R01899, EC 1.1.1.42). Catalysed by isocitrate dehydrogenase: icd.
Oxalosuccinate <=> 2-Oxoglutarate. Oxalosuccinate <=> 2-Oxoglutarate + CO2 (R00268, EC 1.1.1.42). Catalysed by isocitrate dehydrogenase: icd.
2-Oxoglutarate <=> L-Glutamate. L-Glutamate + NADP+ + H2O <=> 2-Oxoglutarate + Ammonia + NADPH + H+ (R00248, EC 1.4.1.13). Catalysed by glutamate synthase (NADPH) large chain: gltB (AFE_0730); glutamate synthase (NADPH) small chain: gltD (AFE_0729).
5-Oxopentanoate <=> Glutarate. 5-Oxopentanoate + NAD+ + H2O <=> Glutarate + NADH + H+ (R02401, EC 1.2.1.20). Catalysed by succinate-semialdehyde dehydrogenase / glutarate-semialdehyde dehydrogenase: AFE_1546.
D-Lysine <=> 6-Amino-2-oxohexanoate (R13034). Catalysed by D-lysine oxidase: AFE_0720.
Glycine <=> L-Serine. 5,10-Methylenetetrahydrofolate + Glycine + H2O <=> Tetrahydrofolate + L-Serine (R00945, EC 2.1.2.1). Catalysed by glycine hydroxymethyltransferase: glyA (AFE_0295).
2-Phospho-D-glycerate <=> Phosphoenolpyruvate. 2-Phospho-D-glycerate <=> Phosphoenolpyruvate + H2O (R00658, EC 4.2.1.11). Catalysed by enolase 1/2/3: eno (AFE_0849).
trans-Cinnamate <=> cis-3-(3-Carboxyethenyl)-3,5-cyclohexadiene-1,2-diol. trans-Cinnamate + Oxygen + NADH + H+ <=> cis-3-(3-Carboxyethenyl)-3,5-cyclohexadiene-1,2-diol + NAD+ (R06783, EC 1.14.12.19). Catalysed by 3-phenylpropionate/trans-cinnamate dioxygenase ferredoxin reductase component: AFE_0859.
Acetate <=> Acetyl phosphate. ATP + Acetate <=> ADP + Acetyl phosphate (R00315, EC 2.7.2.1). Catalysed by acetate kinase: ackA (AFE_1810).
Acetate <=> Acetyl-CoA. ATP + Acetate + CoA <=> AMP + Diphosphate + Acetyl-CoA (R00235, EC 6.2.1.1). Catalysed by acetyl-CoA synthetase: acs (AFE_1969).
10-Formyltetrahydrofolate <=> 5,10-Methenyltetrahydrofolate. 5,10-Methenyltetrahydrofolate + H2O <=> 10-Formyltetrahydrofolate + H+ (R01655, EC 3.5.4.9). Catalysed by methylenetetrahydrofolate dehydrogenase (NADP+) / methenyltetrahydrofolate cyclohydrolase: folD (AFE_1877).
5,10-Methenyltetrahydrofolate <=> 5,10-Methylenetetrahydrofolate. 5,10-Methylenetetrahydrofolate + NADP+ <=> 5,10-Methenyltetrahydrofolate + NADPH (R01220, EC 1.5.1.5). Catalysed by methylenetetrahydrofolate dehydrogenase (NADP+) / methenyltetrahydrofolate cyclohydrolase: folD.
5,10-Methylenetetrahydrofolate <=> 5-Methyltetrahydrofolate. 5-Methyltetrahydrofolate + NAD+ <=> 5,10-Methylenetetrahydrofolate + NADH + H+ (R07168, EC 1.5.1.54). Catalysed by methylenetetrahydrofolate reductase (NADH): metF (AFE_0535).
(2R)-3-Sulfolactate <=> 3-Sulfopyruvate. (2R)-3-Sulfolactate + NAD+ <=> 3-Sulfopyruvate + NADH + H+ (R07136, EC 1.1.1.37). Catalysed by malate dehydrogenase: AFE_3000.
L-Aspartate <=> 4-Phospho-L-aspartate. ATP + L-Aspartate <=> ADP + 4-Phospho-L-aspartate (R00480, EC 2.7.2.4). Catalysed by aspartate kinase: AFE_0407.
4-Phospho-L-aspartate <=> L-Aspartate 4-semialdehyde. L-Aspartate 4-semialdehyde + Orthophosphate + NADP+ <=> 4-Phospho-L-aspartate + NADPH + H+ (R02291, EC 1.2.1.11). Catalysed by aspartate-semialdehyde dehydrogenase: asd (AFE_2074).
D-Fructose 6-phosphate <=> D-Fructose 1,6-bisphosphate. ATP + D-Fructose 6-phosphate <=> ADP + D-Fructose 1,6-bisphosphate (R00756, EC 2.7.1.11). Catalysed by 6-phosphofructokinase 2: AFE_1807.
(S)-Malate <=> Pyruvate + CO2. (S)-Malate + NADP+ <=> Pyruvate + CO2 + NADPH + H+ (R00216, EC 1.1.1.40). Catalysed by malate dehydrogenase (oxaloacetate-decarboxylating)(NADP+): AFE_0660.
Acetaldehyde <=> Acetate. Acetaldehyde + NADP+ + H2O <=> Acetate + NADPH + H+ (R00711, EC 1.2.1.-). Catalysed by aldehyde dehydrogenase: AFE_1742, AFE_2131.
Acetylene <=> Ethylene. Acetylene + Reduced ferredoxin + 2 H+ + ATP + H2O <=> Ethylene + Oxidized ferredoxin + ADP + Orthophosphate (R05496, EC 1.18.6.1). Catalysed by nitrogenase molybdenum-iron protein alpha chain: nifD (AFE_1521); nitrogenase iron protein NifH: nifH (AFE_1522); nitrogenase molybdenum-iron protein beta chain: nifK (AFE_1520).
Glycolate <=> Glyoxylate. Glycolate + Oxygen <=> Glyoxylate + Hydrogen peroxide (R00475, EC 1.1.3.15). Catalysed by glycolate dehydrogenase FAD-linked subunit: glcD (AFE_1665); glycolate dehydrogenase FAD-binding subunit: glcE (AFE_1664); glycolate dehydrogenase iron-sulfur subunit: glcF (AFE_1663).
Glycolate <=> Glyoxylate. Glycolate + Acceptor <=> Glyoxylate + Reduced acceptor (R00476, EC 1.1.99.14). Catalysed by glycolate dehydrogenase FAD-linked subunit: glcD; glycolate dehydrogenase FAD-binding subunit: glcE; glycolate dehydrogenase iron-sulfur subunit: glcF.
Pyruvate <=> Phosphoenolpyruvate. ATP + Pyruvate <=> ADP + Phosphoenolpyruvate (R00200, EC 2.7.1.40). Catalysed by pyruvate kinase: AFE_0749, pyk (AFE_1801), pykA (AFE_3249).
Pyruvate <=> Acetyl-CoA. Pyruvate + CoA + NAD+ <=> Acetyl-CoA + CO2 + NADH + H+ (R00209, EC 1.2.1.104). Catalysed by pyruvate dehydrogenase E1 component subunit alpha: AFE_1813, pdhA (AFE_3070); pyruvate dehydrogenase E1 component subunit beta: AFE_1812, pdhB (AFE_3069); dihydrolipoyl dehydrogenase: AFE_0958, AFE_1893, pdhC (AFE_3068); pyruvate dehydrogenase E2 component (dihydrolipoyllysine-residue acetyltransferase): AFE_1811.
Succinate semialdehyde <=> Succinate. Succinate semialdehyde + NAD+ + H2O <=> Succinate + NADH + H+ (R00713, EC 1.2.1.16). Catalysed by succinate-semialdehyde dehydrogenase / glutarate-semialdehyde dehydrogenase: AFE_1546.
Succinate semialdehyde <=> Succinate. Succinate semialdehyde + NADP+ + H2O <=> Succinate + NADPH + H+ (R00714, EC 1.2.1.16, 1.2.1.79). Catalysed by succinate-semialdehyde dehydrogenase / glutarate-semialdehyde dehydrogenase: AFE_1546.
L-Glutamate <=> L-Glutamine. 2 L-Glutamate + NADP+ <=> L-Glutamine + 2-Oxoglutarate + NADPH + H+ (R00114, EC 1.4.1.13). Catalysed by glutamate synthase (NADPH) large chain: gltB; glutamate synthase (NADPH) small chain: gltD.
2-Oxoglutarate <=> Succinyl-CoA. 2-Oxoglutarate + CoA + NAD+ <=> Succinyl-CoA + CO2 + NADH + H+ (R08549, EC 1.2.1.105). Catalysed by dihydrolipoyl dehydrogenase: AFE_0958, AFE_1893, pdhC.
L-Glutamate <=> L-Glutamyl-tRNA(Glu). tRNA(Glu) + L-Glutamate + ATP <=> L-Glutamyl-tRNA(Glu) + Diphosphate + AMP (R05578, EC 6.1.1.17). Catalysed by glutamyl-tRNA synthetase: gltX-2 (AFE_0422).
L-Glutamyl-tRNA(Glu) <=> (S)-4-Amino-5-oxopentanoate. L-Glutamyl-tRNA(Glu) + NADPH + H+ <=> (S)-4-Amino-5-oxopentanoate + tRNA(Glu) + NADP+ (R04109, EC 1.2.1.70). Catalysed by glutamyl-tRNA reductase: hemA (AFE_2761).
(S)-4-Amino-5-oxopentanoate <=> 5-Aminolevulinate. 5-Aminolevulinate <=> (S)-4-Amino-5-oxopentanoate (R02272, EC 5.4.3.8). Catalysed by glutamate-1-semialdehyde 2,1-aminomutase: hemL (AFE_3303).
5-Aminolevulinate <=> Porphobilinogen. 2 5-Aminolevulinate <=> Porphobilinogen + 2 H2O (R00036, EC 4.2.1.24). Catalysed by porphobilinogen synthase: hemB (AFE_3298).
Porphobilinogen <=> Hydroxymethylbilane. 4 Porphobilinogen + H2O <=> Hydroxymethylbilane + 4 Ammonia (R00084, EC 2.5.1.61). Catalysed by hydroxymethylbilane synthase: hemC (AFE_3300).
Uroporphyrinogen III <=> Precorrin 2. 2 S-Adenosyl-L-methionine + Uroporphyrinogen III <=> 2 S-Adenosyl-L-homocysteine + Precorrin 2 (R03194, EC 2.1.1.107). Catalysed by uroporphyrin-III C-methyltransferase: cobA (AFE_3126).
3-Phospho-D-glycerate <=> 3-Phosphonooxypyruvate. 3-Phospho-D-glycerate + NAD+ <=> 3-Phosphonooxypyruvate + NADH + H+ (R01513, EC 1.1.1.95). Catalysed by D-3-phosphoglycerate dehydrogenase / 2-oxoglutarate reductase: serA (AFE_0896).
D-Fructose 6-phosphate <=> D-Erythrose 4-phosphate. D-Fructose 6-phosphate + Orthophosphate <=> Acetyl phosphate + D-Erythrose 4-phosphate + H2O (R00761, EC 4.1.2.22). Catalysed by xylulose-5-phosphate/fructose-6-phosphate phosphoketolase: xfp (AFE_2053).
D-Ribose 5-phosphate <=> 5-Phospho-alpha-D-ribose 1-diphosphate. ATP + D-Ribose 5-phosphate <=> AMP + 5-Phospho-alpha-D-ribose 1-diphosphate (R01049, EC 2.7.6.1). Catalysed by ribose-phosphate pyrophosphokinase: prsA (AFE_2766).
L-Serine <=> O-Acetyl-L-serine. L-Serine + Acetyl-CoA <=> O-Acetyl-L-serine + CoA (R00586, EC 2.3.1.30). Catalysed by serine O-acetyltransferase: cysE-2 (AFE_0671), cysE-1 (AFE_1505).
L-Serine <=> 5,10-Methylenetetrahydromethanopterin. L-Serine + 5,6,7,8-Tetrahydromethanopterin <=> 5,10-Methylenetetrahydromethanopterin + Glycine + H2O (R09099, EC 2.1.2.1). Catalysed by glycine hydroxymethyltransferase: glyA.
2-Phospho-D-glycerate <=> 3-Phospho-D-glycerate (R01518, EC 5.4.2.12). Catalysed by 2,3-bisphosphoglycerate-independent phosphoglycerate mutase: gpmI-2 (AFE_0526), gpmI-1 (AFE_1815).
alpha-D-Glucose 6-phosphate <=> beta-D-Fructose 6-phosphate (R02740, EC 5.3.1.9). Catalysed by glucose-6-phosphate isomerase: pgi.
3-Fumarylpyruvate <=> Fumarate + Pyruvate. 3-Fumarylpyruvate + H2O <=> Fumarate + Pyruvate (R01085, EC 3.7.1.20). Catalysed by fumarylpyruvate hydrolase: AFE_1472.
4-Hydroxybenzoate <=> Phenol. 4-Hydroxybenzoate <=> Phenol + CO2 (R01238, EC 4.1.1.61). Catalysed by flavin prenyltransferase: AFE_0647.
Formaldehyde <=> S-(Hydroxymethyl)glutathione. Glutathione + Formaldehyde <=> S-(Hydroxymethyl)glutathione (R06982, EC 4.4.1.22). Catalysed by S-(hydroxymethyl)glutathione synthase: gfa (AFE_0696).
S-(Hydroxymethyl)glutathione <=> S-Formylglutathione. S-(Hydroxymethyl)glutathione + NAD+ <=> S-Formylglutathione + NADH + H+ (R06983, EC 1.1.1.284). Catalysed by S-(hydroxymethyl)glutathione dehydrogenase / alcohol dehydrogenase: AFE_0697.
S-Formylglutathione <=> Formate. S-Formylglutathione + H2O <=> Formate + Glutathione (R00527, EC 3.1.2.12). Catalysed by S-formylglutathione hydrolase: fghA (AFE_0698).
L-Aspartate 4-semialdehyde <=> (2S,4S)-4-Hydroxy-2,3,4,5-tetrahydrodipicolinate. L-Aspartate 4-semialdehyde + Pyruvate <=> (2S,4S)-4-Hydroxy-2,3,4,5-tetrahydrodipicolinate + H2O (R10147, EC 4.3.3.7). Catalysed by 4-hydroxy-tetrahydrodipicolinate synthase: dapA (AFE_2358).
Xanthine <=> Urate. Xanthine + NAD+ + H2O <=> Urate + NADH + H+ (R02103, EC 1.17.1.4). Catalysed by xanthine dehydrogenase YagS FAD-binding subunit: AFE_0808; xanthine dehydrogenase YagT iron-sulfur-binding subunit: AFE_0810.
Ammonia <=> L-Glutamine. ATP + L-Glutamate + Ammonia <=> ADP + Orthophosphate + L-Glutamine (R00253, EC 6.3.1.2). Catalysed by glutamine synthetase: glnA (AFE_0466).
3'-Phosphoadenylyl sulfate <=> Adenylyl sulfate. 3'-Phosphoadenylyl sulfate + H2O <=> Adenylyl sulfate + Orthophosphate (R00508, EC 3.1.3.7). Catalysed by 3'(2'), 5'-bisphosphate nucleotidase: cysQ (AFE_2973).
O-Succinyl-L-homoserine + Hydrogen sulfide <=> L-Homocysteine + Succinate (R01288, EC 2.5.1.-). Catalysed by O-succinylhomoserine sulfhydrylase: metZ (AFE_2063).
Hydrogen sulfide <=> Polysulfide. n Hydrogen sulfide + n Quinone <=> Polysulfide + n Hydroquinone (R10152, EC 1.8.5.4). Catalysed by sulfide:quinone oxidoreductase: sqr (AFE_0267), AFE_1792, AFE_2601, AFE_3118.
S-Sulfanylglutathione <=> Sulfite. S-Sulfanylglutathione + Oxygen + H2O <=> Glutathione + Sulfite (R08678, EC 1.13.11.18). Catalysed by sulfur dioxygenase: AFE_0956.
Nitrogen <=> Ammonia. 16 ATP + Nitrogen + 8 Reduced ferredoxin + 8 H+ + 16 H2O <=> 16 Orthophosphate + 16 ADP + 8 Oxidized ferredoxin + 2 Ammonia + Hydrogen (R05185, EC 1.18.6.1). Catalysed by nitrogenase molybdenum-iron protein alpha chain: nifD; nitrogenase iron protein NifH: nifH; nitrogenase molybdenum-iron protein beta chain: nifK.
D-Glucose 1-phosphate <=> UDP-glucose. UTP + D-Glucose 1-phosphate <=> Diphosphate + UDP-glucose (R00289, EC 2.7.7.9). Catalysed by UTP--glucose-1-phosphate uridylyltransferase: galU (AFE_0445).
UDP-glucose <=> UDP-glucuronate. UDP-glucose + H2O + 2 NAD+ <=> UDP-glucuronate + 2 NADH + 2 H+ (R00286, EC 1.1.1.22). Catalysed by UDPglucose 6-dehydrogenase: AFE_0618, AFE_1343, AFE_1405.
O-Phospho-L-serine <=> L-Serine. O-Phospho-L-serine + H2O <=> L-Serine + Orthophosphate (R00582, EC 3.1.3.3). Catalysed by phosphoserine phosphatase: serB (AFE_0368).
(R)-Lactate <=> Pyruvate. (R)-Lactate + NAD+ <=> Pyruvate + NADH + H+ (R00704, EC 1.1.1.28). Catalysed by D-lactate dehydrogenase: AFE_3161.
Ethanol <=> Acetaldehyde. Ethanol + NADP+ <=> Acetaldehyde + NADPH + H+ (R00746, EC 1.1.1.2). Catalysed by alcohol dehydrogenase (NADP+): AFE_0846.
Ethanol <=> Acetaldehyde. Ethanol + NAD+ <=> Acetaldehyde + NADH + H+ (R00754, EC 1.1.1.1). Catalysed by S-(hydroxymethyl)glutathione dehydrogenase / alcohol dehydrogenase: AFE_0697; alcohol dehydrogenase, propanol-preferring: AFE_2088.
D-Fructose 1-phosphate <=> Glycerone phosphate. D-Fructose 1-phosphate <=> Glycerone phosphate + D-Glyceraldehyde (R02568, EC 4.1.2.13). Catalysed by fructose-bisphosphate aldolase, class II: AFE_1676, fba; fructose-bisphosphate aldolase / 6-deoxy-5-ketofructose 1-phosphate synthase: AFE_1802.
beta-D-Glucose <=> D-Glucono-1,5-lactone. beta-D-Glucose + NAD+ <=> D-Glucono-1,5-lactone + NADH + H+ (R01520, EC 1.1.1.47). Catalysed by glucose 1-dehydrogenase: AFE_1857, AFE_2225.
beta-D-Glucose <=> D-Glucono-1,5-lactone. beta-D-Glucose + NADP+ <=> D-Glucono-1,5-lactone + NADPH + H+ (R01521, EC 1.1.1.47). Catalysed by glucose 1-dehydrogenase: AFE_1857, AFE_2225.
beta-D-Glucose <=> beta-D-Glucose 6-phosphate. ATP + beta-D-Glucose <=> ADP + beta-D-Glucose 6-phosphate (R01600, EC 2.7.1.2). Catalysed by glucokinase: AFE_2841.
alpha-D-Glucose <=> alpha-D-Glucose 6-phosphate. ATP + alpha-D-Glucose <=> ADP + alpha-D-Glucose 6-phosphate (R01786, EC 2.7.1.2). Catalysed by glucokinase: AFE_2841.
D-Glucose 1-phosphate <=> alpha-D-Glucose 6-phosphate (R00959, EC 5.4.2.2). Catalysed by phosphoglucomutase: AFE_2324.
Pyridoxamine <=> Pyridoxal. Pyridoxamine + H2O + Oxygen <=> Pyridoxal + Ammonia + Hydrogen peroxide (R01710, EC 1.4.3.5). Catalysed by pyridoxamine 5'-phosphate oxidase: pdxH (AFE_0628).
Pyridoxine <=> Pyridoxal. Pyridoxine + Oxygen <=> Pyridoxal + Hydrogen peroxide (R01711, EC 1.4.3.5). Catalysed by pyridoxamine 5'-phosphate oxidase: pdxH.
L-Homoserine <=> O-Phospho-L-homoserine. ATP + L-Homoserine <=> ADP + O-Phospho-L-homoserine (R01771, EC 2.7.1.39). Catalysed by homoserine kinase type II: thrB (AFE_3097).
O-Phospho-L-homoserine <=> L-Threonine. O-Phospho-L-homoserine + H2O <=> L-Threonine + Orthophosphate (R01466, EC 4.2.3.1). Catalysed by threonine synthase: thrC (AFE_0474).
L-Homoserine <=> L-Aspartate 4-semialdehyde. L-Homoserine + NAD+ <=> L-Aspartate 4-semialdehyde + NADH + H+ (R01773, EC 1.1.1.3). Catalysed by homoserine dehydrogenase: metM (AFE_0473).
L-Homoserine <=> L-Aspartate 4-semialdehyde. L-Homoserine + NADP+ <=> L-Aspartate 4-semialdehyde + NADPH + H+ (R01775, EC 1.1.1.3). Catalysed by homoserine dehydrogenase: metM.
L-Homoserine <=> O-Succinyl-L-homoserine. Succinyl-CoA + L-Homoserine <=> CoA + O-Succinyl-L-homoserine (R01777, EC 2.3.1.46). Catalysed by homoserine O-acetyltransferase/O-succinyltransferase: metX (AFE_0293).
N-Succinyl-LL-2,6-diaminoheptanedioate <=> LL-2,6-Diaminoheptanedioate. N-Succinyl-LL-2,6-diaminoheptanedioate + H2O <=> Succinate + LL-2,6-Diaminoheptanedioate (R02734, EC 3.5.1.18). Catalysed by succinyl-diaminopimelate desuccinylase: dapE (AFE_1819).
LL-2,6-Diaminoheptanedioate <=> meso-2,6-Diaminoheptanedioate (R02735, EC 5.1.1.7). Catalysed by diaminopimelate epimerase: dapF (AFE_2743).
meso-2,6-Diaminoheptanedioate <=> L-Lysine. meso-2,6-Diaminoheptanedioate <=> L-Lysine + CO2 (R00451, EC 4.1.1.20). Catalysed by diaminopimelate decarboxylase: lysA (AFE_3279).
4-Hydroxyphenylglyoxylate <=> 4-Hydroxybenzaldehyde. 4-Hydroxyphenylglyoxylate <=> 4-Hydroxybenzaldehyde + CO2 (R02672, EC 4.1.1.7). Catalysed by benzoylformate decarboxylase: AFE_2776.
O-Phospho-L-serine <=> 3-Phosphonooxypyruvate. O-Phospho-L-serine + 2-Oxoglutarate <=> 3-Phosphonooxypyruvate + L-Glutamate (R04173, EC 2.6.1.52). Catalysed by phosphoserine aminotransferase: serC (AFE_0895).
2,3,4,5-Tetrahydrodipicolinate <=> (2S,4S)-4-Hydroxy-2,3,4,5-tetrahydrodipicolinate. 2,3,4,5-Tetrahydrodipicolinate + NAD+ + H2O <=> (2S,4S)-4-Hydroxy-2,3,4,5-tetrahydrodipicolinate + NADH + H+ (R04198, EC 1.17.1.8). Catalysed by 4-hydroxy-tetrahydrodipicolinate reductase: dapB (AFE_2663).
2,3,4,5-Tetrahydrodipicolinate <=> (2S,4S)-4-Hydroxy-2,3,4,5-tetrahydrodipicolinate. 2,3,4,5-Tetrahydrodipicolinate + NADP+ + H2O <=> (2S,4S)-4-Hydroxy-2,3,4,5-tetrahydrodipicolinate + NADPH + H+ (R04199, EC 1.17.1.8). Catalysed by 4-hydroxy-tetrahydrodipicolinate reductase: dapB.
Protoanemonin <=> cis-Acetylacrylate. Protoanemonin + H2O <=> cis-Acetylacrylate (R05510, EC 3.1.1.45). Catalysed by carboxymethylenebutenolidase: AFE_2210.
2,3,4,5-Tetrahydrodipicolinate <=> N-Succinyl-2-L-amino-6-oxoheptanedioate. Succinyl-CoA + 2,3,4,5-Tetrahydrodipicolinate + H2O <=> CoA + N-Succinyl-2-L-amino-6-oxoheptanedioate (R04365, EC 2.3.1.117). Catalysed by 2,3,4,5-tetrahydropyridine-2,6-dicarboxylate N-succinyltransferase: dapD (AFE_1820).
N-Succinyl-LL-2,6-diaminoheptanedioate <=> N-Succinyl-2-L-amino-6-oxoheptanedioate. N-Succinyl-LL-2,6-diaminoheptanedioate + 2-Oxoglutarate <=> N-Succinyl-2-L-amino-6-oxoheptanedioate + L-Glutamate (R04475, EC 2.6.1.17). Catalysed by acetylornithine/N-succinyldiaminopimelate aminotransferase: argD (AFE_0406); N-succinyldiaminopimelate aminotransferase: AFE_1821.
cis-4-Carboxymethylenebut-2-en-4-olide <=> 2-Maleylacetate. cis-4-Carboxymethylenebut-2-en-4-olide + H2O <=> 2-Maleylacetate (R03893, EC 3.1.1.45). Catalysed by carboxymethylenebutenolidase: AFE_2210.
trans-3-Chloro-2-propene-1-ol <=> trans-3-Chloroallyl aldehyde. trans-3-Chloro-2-propene-1-ol + NAD+ <=> trans-3-Chloroallyl aldehyde + NADH + H+ (R05233, EC 1.1.1.1). Catalysed by S-(hydroxymethyl)glutathione dehydrogenase / alcohol dehydrogenase: AFE_0697; alcohol dehydrogenase, propanol-preferring: AFE_2088.
cis-3-Chloro-2-propene-1-ol <=> cis-3-Chloroallyl aldehyde. cis-3-Chloro-2-propene-1-ol + NAD+ <=> cis-3-Chloroallyl aldehyde + NADH + H+ (R05234, EC 1.1.1.1). Catalysed by S-(hydroxymethyl)glutathione dehydrogenase / alcohol dehydrogenase: AFE_0697; alcohol dehydrogenase, propanol-preferring: AFE_2088.
Phenylpropanoate <=> cis-3-(Carboxy-ethyl)-3,5-cyclo-hexadiene-1,2-diol. Phenylpropanoate + Oxygen + NADH + H+ <=> cis-3-(Carboxy-ethyl)-3,5-cyclo-hexadiene-1,2-diol + NAD+ (R06782, EC 1.14.12.19). Catalysed by 3-phenylpropionate/trans-cinnamate dioxygenase ferredoxin reductase component: AFE_0859.
cis-2-Chloro-4-carboxymethylenebut-2-en-1,4-olide <=> 2-Chloromaleylacetate. cis-2-Chloro-4-carboxymethylenebut-2-en-1,4-olide + H2O <=> 2-Chloromaleylacetate (R05511, EC 3.1.1.45). Catalysed by carboxymethylenebutenolidase: AFE_2210.
trans-4-Carboxymethylenebut-2-en-4-olide <=> 2-Maleylacetate. trans-4-Carboxymethylenebut-2-en-4-olide + H2O <=> 2-Maleylacetate (R06838, EC 3.1.1.45). Catalysed by carboxymethylenebutenolidase: AFE_2210.
Cyanuric acid <=> 1-Carboxybiuret. Cyanuric acid + H2O <=> 1-Carboxybiuret (R12332, EC 3.5.2.15). Catalysed by cyanuric acid amidohydrolase: AFE_0779.
1-Carboxybiuret <=> Urea-1,3-dicarboxylate. 1-Carboxybiuret + H2O <=> Urea-1,3-dicarboxylate + Ammonia (R12333, EC 3.5.1.131). Catalysed by 1-carboxybiuret hydrolase: AFE_0782.
N-Cyclohexylformamide <=> Cyclohexyl isocyanide. N-Cyclohexylformamide <=> Cyclohexyl isocyanide + H2O (R05771, EC 4.2.1.103). Catalysed by cyclohexyl-isocyanide hydratase: AFE_2005.
2,5-Dichloro-carboxymethylenebut-2-en-4-olide <=> 2,5-Dichloro-4-oxohex-2-enedioate. 2,5-Dichloro-carboxymethylenebut-2-en-4-olide + H2O <=> 2,5-Dichloro-4-oxohex-2-enedioate (R06835, EC 3.1.1.45). Catalysed by carboxymethylenebutenolidase: AFE_2210.
1-Hydroxymethylnaphthalene <=> 1-Naphthaldehyde. 1-Hydroxymethylnaphthalene + NAD+ <=> 1-Naphthaldehyde + NADH + H+ (R06917, EC 1.1.1.1). Catalysed by S-(hydroxymethyl)glutathione dehydrogenase / alcohol dehydrogenase: AFE_0697; alcohol dehydrogenase, propanol-preferring: AFE_2088.
(2-Naphthyl)methanol <=> 2-Naphthaldehyde. (2-Naphthyl)methanol + NAD+ <=> 2-Naphthaldehyde + NADH + H+ (R06927, EC 1.1.1.1). Catalysed by S-(hydroxymethyl)glutathione dehydrogenase / alcohol dehydrogenase: AFE_0697; alcohol dehydrogenase, propanol-preferring: AFE_2088.
alpha-Oxo-benzeneacetic acid <=> Benzaldehyde. alpha-Oxo-benzeneacetic acid <=> Benzaldehyde + CO2 (R01764, EC 4.1.1.7). Catalysed by benzoylformate decarboxylase: AFE_2776.
2,4-Diamino-6-nitrotoluene <=> 2,4-Diamino-6-hydroxylaminotoluene (R08034, EC 1.12.99.6). Catalysed by hydrogenase large subunit: hynL (AFE_3286); hydrogenase small subunit: hynS (AFE_3283); uptake hydrogenase small subunit: hybA (AFE_0701); uptake hydrogenase large subunit: hybC (AFE_0702).
5-Fluoromuconolactone <=> 2-Maleylacetate. 5-Fluoromuconolactone + H2O <=> 2-Maleylacetate + Hydrofluoric acid (R08120, EC 3.1.1.45). Catalysed by carboxymethylenebutenolidase: AFE_2210.
4-Fluoromuconolactone <=> 2-Maleylacetate. 4-Fluoromuconolactone + H2O <=> 2-Maleylacetate + Hydrofluoric acid (R08121, EC 3.1.1.45). Catalysed by carboxymethylenebutenolidase: AFE_2210.
2,3,5-Trichlorodienelactone <=> 2,3,5-Trichloromaleylacetate. 2,3,5-Trichlorodienelactone + H2O <=> 2,3,5-Trichloromaleylacetate (R09136, EC 3.1.1.45). Catalysed by carboxymethylenebutenolidase: AFE_2210.
3-Chloro-2-methyldienelactone <=> 3-Chloro-2-methylmaleylacetate. 3-Chloro-2-methyldienelactone + H2O <=> 3-Chloro-2-methylmaleylacetate (R09220, EC 3.1.1.45). Catalysed by carboxymethylenebutenolidase: AFE_2210.
2-Chloro-5-methyl-cis-dienelactone <=> 2-Chloro-5-methylmaleylacetate. 2-Chloro-5-methyl-cis-dienelactone + H2O <=> 2-Chloro-5-methylmaleylacetate (R09222, EC 3.1.1.45). Catalysed by carboxymethylenebutenolidase: AFE_2210.
Oxamate <=> Ammonia + Oxalate. Oxamate + H2O <=> Oxalate + Ammonia (R11617, EC 3.5.1.126). Catalysed by oxamate amidohydrolase: ggt (AFE_0785).

Other genes on the map
fdx (AFE_0678): ferredoxin, 2Fe-2S [K04755]
AFE_1541: ferredoxin, putative [K04755]

Modules complete in this genome
Pentose phosphate pathway (Pentose phosphate cycle) (M00004)
Pentose phosphate pathway, oxidative phase, glucose-6P => ribulose-5P (M00006)
Pentose phosphate pathway, non-oxidative phase, fructose-6P => ribose-5P (M00007)
Assimilatory sulfate reduction, sulfate => H2S (M00176)
CAM (Crassulacean acid metabolism), dark (M00168)
Reductive pentose phosphate cycle (Calvin cycle) (M00165)
Nitrogen fixation, nitrogen => ammonia (M00175)
Sulfur oxidation, tetrathionate intermediate (S4I) pathway, thiosulfate => sulfur + sulfate + thiosulfate (M00984)
